One subsystem of Block_7_Print_Model (tkn-tub/bioelectrodynamics), a genome-scale metabolic model of Homo sapiens: 3 reactions.
The model file names no subsystems; reactions are grouped by the subsystem or pathway that their identifiers have in BiGG, VMH, KEGG or MetaCyc, so a group may be only a fragment of its pathway.

1. Cysteinesulfinic Acid Oxidase, EC 4.1.1.15
   2 3-Sulfino-L-Alanine + 2 Proton + Oxygen → 2 L-Cysteic Acid  (cytoplasm)

2. Hypotaurine Oxidase
   2 Hypotaurine + Oxygen → 2 Taurine  (cytoplasm)

3. Hypotaurine:NAD+ Oxidoreductase, EC 1.8.1.3
   Water + Hypotaurine + Nicotinamide Adenine Dinucleotide → Proton + Nicotinamide Adenine Dinucleotide - Reduced + Taurine  (cytoplasm)

Subsystem: Taurine and hypotaurine metabolism